A KEGG organism pathway
Organism: Chlamydia trachomatis B/TZ1A828/OT (Prokaryotes > Bacteria > Chlamydiota > Chlamydia)
Projected from a reference pathway through KEGG orthologs, so not all of it need apply to this organism.

## Reactions
- L-Selenocysteine => L-Alanine + Hydrogen selenide. L-Selenocysteine + Reduced acceptor <=> Hydrogen selenide + L-Alanine + Acceptor (R03599, EC 4.4.1.16). Catalysed by cysteine desulfurase / selenocysteine lyase: sufS (CTB_6921).
- L-Selenomethionine => Selenomethionyl-tRNA(Met). ATP + L-Selenomethionine + tRNA(Met) <=> AMP + Diphosphate + Selenomethionyl-tRNA(Met) (R04773, EC 6.1.1.10). Catalysed by methionyl-tRNA synthetase: metG (CTB_0321).
- Selenite => Hydrogen selenide. Hydrogen selenide + 3 NADP+ + 3 H2O <=> Selenite + 3 NADPH + 5 H+ (R03596, EC 1.8.1.9). Catalysed by thioredoxin reductase (NADPH): trxB (CTB_0981).
- Methylselenic acid => Methaneselenol. 2 NADPH + 2 H+ + Methylselenic acid <=> 2 NADP+ + 2 H2O + Methaneselenol (R09372, EC 1.8.1.9). Catalysed by thioredoxin reductase (NADPH): trxB.

The pathway described above: Selenocompound metabolism - Chlamydia trachomatis B/TZ1A828/OT
KEGG pathway ctz00450
Class: Metabolism > Metabolism of other amino acids
